One subsystem of blankName (saracardoso/Metabolic_Models), a genome-scale metabolic model of Homo sapiens: 21 reactions and 45 genes.

reaction | equation | compartment | EC | gene rule | PMID
MAR00153 | ATP + CoA + propanoate -> AMP + PPi + propanoyl-CoA | cytosol | 6.2.1.17, 6.2.1.1, 3.1.2.2 | ACSS3 or ACSS2 or ACSS1 | 11013297, 11013297, 10843999, 11150295, 1924964, 2009071, 7341659 Closed in the default model.
MAR04331 | AMP + H+ + propanoyl-CoA -> CoA + propinol adenylate | cytosol | 6.2.1.17, 6.2.1.1 | ACSS3 or ACSS2 or ACSS1 | 10843999, 1924964, 2009071, 2884217, 7341659 Closed in the default model.
MAR08078 | H2O + OAA + propanoyl-CoA -> 2-methylcitrate + CoA + H+ | cytosol | - | - | -
MAR03800 | 2-oxobutyrate + CoA + NAD+ -> CO2 + NADH + propanoyl-CoA | mitochondria | 1.2.7.2 | BCKDHB and DLD and DBT and BCKDHA | 2649080, 283398, 3718468, 9381974
MAR03212 | FAD + propanoyl-CoA -> acrylyl-CoA + FADH2 | mitochondria | 1.3.99.3 | ACAD10 or ACADM or ACADS or ACAD8 or ACAD9 or ACADSB or ACAD11 | - Closed in the default model.
MAR03797 | AMP + PPi + propanoyl-CoA -> ATP + CoA + propanoate | mitochondria | 6.2.1.17 | ACSS3 or ACSS2 or ACSS1 | 10843999, 11150295, 1924964, 2009071, 7341659 Closed in the default model.
MAR04460 | ATP + H+ + propanoate -> PPi + propinol adenylate | mitochondria | 6.2.1.1, 6.2.1.17 | ACSS3 or ACSS2 or ACSS1 | 10843999, 1924964, 2009071, 2884217, 7341659 Closed in the default model.
Formation of 2-Methyl-3-Oxo-Valeryl Coa | 2 propanoyl-CoA <-> CoA + 2-Methyl-3-Oxo-Valeryl Coenzyme A | mitochondria | 2.3.1.9 | ACAT1 | -
Formation of 2-Methyl-3-Oxo-Valerate | H2O + 2-Methyl-3-Oxo-Valeryl Coenzyme A -> CoA + H+ + 2-Methyl-3-Oxo-Valerate | mitochondria | - | - | -
MAR04105 | H+ + malonyl-CoA -> acetyl-CoA + CO2 | cytosol | 4.1.1.9 | MLYCD | 101148, 10455107, 15003260, 4180063, 4731972, 5578610, 9869665
MAR04106 | H+ + malonyl-CoA -> acetyl-CoA + CO2 | mitochondria | 4.1.1.9 | MLYCD | 101148, 10455107, 15003260, 4180063, 4731972, 5578610, 9869665
MAR04107 | H+ + malonyl-CoA -> acetyl-CoA + CO2 | peroxisome | 4.1.1.9 | MLYCD | 101148, 10455107, 15003260, 4180063, 4731972, 5578610, 9869665
MAR04459 | ATP + H+ + propanoate -> PPi + propinol adenylate | cytosol | 6.2.1.1, 6.2.1.17 | ACSS3 or ACSS2 or ACSS1 | 10843999, 1924964, 2009071, 2884217, 7341659 Closed in the default model.
MAR04464 | acetoacetate + H+ -> acetone + CO2 | mitochondria | 4.1.1.4 | - | 4076528, 4624981, 963888
MAR04741 | 3-hydroxypropionyl-CoA + H2O -> CoA + H+ + hydracrylate | mitochondria | 3.1.2.4 | HIBCH | 10989434, 8188708, 8824301
MAR04497 | hydracrylate + NAD+ -> 3-oxopropanoate + H+ + NADH | mitochondria | 1.1.1.59 | DHCR24 | 13672942
MAR04282 | 3-oxopropanoate + CoA + NAD+ -> acetyl-CoA + CO2 + NADH | mitochondria | 1.2.1.18, 1.2.1.27 | ALDH6A1 | 10989432, 1527093, 2768248, 4285894
MAR09803 | 2 H+ + malonyl-CoA + NADPH -> H2O + NADP+ + 3-oxopropionyl-CoA | mitochondria | - | - | - Closed in the default model.
MAR09804 | 3-hydroxypropionyl-CoA + NADP+ -> H+ + NADPH + 3-oxopropionyl-CoA | mitochondria | 1.1.1.- | HSD17B14 or HSD3B7 or DHRS2 or HTATIP2 or RDH10 or MDH1B or RDH12 or CBR4 or CTBP1 or RDH13 or BDH2 or HSD11B1L or SDR9C7 or SDR16C5 or HSD11B2 or SDR42E2 or SDR42E1 or WWOX or AKR1C1 or ADH5 or AKR1B10 or HSD17B11 or AKR1C4 or HSD17B8 or AKR1B15 or RDH14 | - Closed in the default model.
Acetate Coenzyme A Ligase (ADP-Forming) | ATP + CoA + propanoate -> ADP + Pi + propanoyl-CoA | cytosol | 6.2.1.13 | ACSS2 | 10843999 Closed in the default model.
Formation of 2-Methyl-3-Hydroxy-Valerate | H+ + NADH + 2-Methyl-3-Oxo-Valerate <-> NAD+ + 2-Methyl-3-Hydroxy-Valerate | cytosol | - | - | -

Genes: ACSS3, ACSS2, ACSS1, ACAD10, ACADM, ACADS, ACAD8, ACAD9, ACADSB, ACAD11, BCKDHB, DLD, DBT, BCKDHA, MLYCD, ALDH6A1, DHCR24, HIBCH, HSD17B14, HSD3B7, DHRS2, HTATIP2, RDH10, MDH1B, RDH12, CBR4, CTBP1, RDH13, BDH2, HSD11B1L, SDR9C7, SDR16C5, HSD11B2, SDR42E2, SDR42E1, WWOX, AKR1C1, ADH5, AKR1B10, HSD17B11, AKR1C4, HSD17B8, AKR1B15, RDH14, ACAT1

Subsystem: Propanoate metabolism